A KEGG organism pathway
Organism: Enterobacter sp. AN-K1 (Prokaryotes > Bacteria > Enterobacteria > Enterobacter)
Derived from the reference map by orthology, which does not show that the pathway is active here.

Reactions:
  D-Glucose 1-phosphate => dTDP-glucose. dTTP + D-Glucose 1-phosphate <=> Diphosphate + dTDP-glucose (R02328, EC 2.7.7.24). Catalysed by glucose-1-phosphate thymidylyltransferase: rfbA (LOC22_02545).
  dTDP-glucose => dTDP-4-oxo-6-deoxy-D-glucose. dTDP-glucose <=> dTDP-4-oxo-6-deoxy-D-glucose + H2O (R06513, EC 4.2.1.46). Catalysed by dTDP-glucose 4,6-dehydratase: rfbB (LOC22_02555).

The pathway described above: Acarbose and validamycin biosynthesis - Enterobacter sp. AN-K1
KEGG pathway enk00525
Class: Metabolism > Biosynthesis of other secondary metabolites
